Cardiolipin Biosynthesis CL(i-15:0/16:0/19:0/24:0) (PW321576)

Organism: Mus musculus
Category: Metabolic
Propagated by homology from PW237714

Description
Cardiolipin (CL) is an important component of the inner mitochondrial membrane where it constitutes about 20% of the total lipid composition. It is essential for the optimal function of numerous enzymes that are involved in mitochondrial energy metabolism (Wikipedia). Cardiolipin biosynthesis occurs mainly in the mitochondria, but there also exists an alternative synthesis route for CDP-diacylglycerol that takes place in the endoplasmic reticulum. This second route may supplement this pathway. All membrane-localized enzymes are coloured dark green in the image. First, dihydroxyacetone phosphate (or glycerone phosphate) from glycolysis is used by the cytosolic enzyme glycerol-3-phosphate dehydrogenase [NAD(+)] to synthesize sn-glycerol 3-phosphate. Second, the mitochondrial outer membrane enzyme glycerol-3-phosphate acyltransferase esterifies an acyl-group to the sn-1 position of sn-glycerol 3-phosphate to form 1-acyl-sn-glycerol 3-phosphate (lysophosphatidic acid or LPA). Third, the enzyme 1-acyl-sn-glycerol-3-phosphate acyltransferase converts LPA into phosphatidic acid (PA or 1,2-diacyl-sn-glycerol 3-phosphate) by esterifying an acyl-group to the sn-2 position of the glycerol backbone. PA is then transferred to the inner mitochondrial membrane to continue cardiolipin synthesis. Fourth, magnesium-dependent phosphatidate cytidylyltransferase catalyzes the conversion of PA into CDP-diacylglycerol. Fifth, CDP-diacylglycerol--glycerol-3-phosphate 3-phosphatidyltransferase synthesizes phosphatidylglycerophosphate (PGP). Sixth, phosphatidylglycerophosphatase and protein-tyrosine phosphatase dephosphorylates PGP to form phosphatidylglycerol (PG). Last, cardiolipin synthase catalyzes the synthesis of cardiolipin by transferring a phosphatidyl group from a second CDP-diacylglycerol to PG. It requires a divalent metal cation cofactor.

Reactions among these elements
1. Dihydroxyacetone phosphate + NADH => Glycerol 3-phosphate + NAD; catalysed by Glycerol-3-phosphate dehydrogenase [NAD(+)], cytoplasmic (Gpd1)
2. Isopentadecanoyl-CoA + Glycerol 3-phosphate => Coenzyme A + LysoPA(i-15:0/0:0); catalysed by Glycerol-3-phosphate acyltransferase

Proteins
Glycerol-3-phosphate dehydrogenase [NAD(+)], cytoplasmic (Gpd1, P13707); Glycerol-3-phosphate dehydrogenase [NAD(+)], cytoplasmic (Gpd1, Q5DTS5); 1-Acyl-sn-glycerol-3-phosphate acyltransferase epsilon (Agpat5, Q9D1E8); 1-acyl-sn-glycerol-3-phosphate acyltransferase epsilon (Agpat5, Q8CGN6); Phosphatidate cytidylyltransferase 2 (Cds2, Q99L43); Phosphatidate cytidylyltransferase 2 (Cds2, Q6NSU1); CDP-diacylglycerol--glycerol-3-phosphate 3-phosphatidyltransferase, mitochondrial (Pgs1, Q8BHF7); CDP-diacylglycerol--glycerol-3-phosphate 3-phosphatidyltransferase, mitochondrial (Pgs1, Q8R4R7); Phosphatidylglycerophosphatase and protein-tyrosine phosphatase 1 (Ptpmt1, Q66GT5); Phosphatidylglycerophosphatase and protein-tyrosine phosphatase 1 (Ptpmt1, Q9D622); Glycerol-3-phosphate acyltransferase; Cardiolipin synthase

Genes in the diagram
Gpam, Crls1

Metabolites
Coenzyme A; Cytidine monophosphate; Cytidine triphosphate; Dihydroxyacetone phosphate; Glycerol 3-phosphate; Hydrogen Ion; Isopentadecanoyl-CoA; LysoPA(i-15:0/0:0); NAD; NADH; PA(i-15:0/16:0); PG(16:0/16:0); Phosphate; Pyrophosphate; Water